One subsystem of AGORA2 Escherichia coli E128010, a genome-scale metabolic model of Escherichia coli E128010, version 2.01: 14 reactions and 18 genes.

1. Erythrose 4-phosphate dehydrogenase, EC 1.2.1.72
   D-Erythrose 4-phosphate + Water + Nicotinamide adenine dinucleotide <=> 4-Phospho-D-erythronate + 2 proton + Nicotinamide adenine dinucleotide - reduced  (cytosol)
   Genes: 670894.3.225.peg
   MetaNetX MNXR1822

2. Erythronate 4-phosphate (4per) dehydrogenase, EC 1.1.1.290
   4-Phospho-D-erythronate + Nicotinamide adenine dinucleotide <=> proton + Nicotinamide adenine dinucleotide - reduced + 2-Oxo-3-hydroxy-4-phosphobutanoate  (cytosol)
   Genes: 670894.3.2189_3.peg
   MetaNetX MNXR4160

3. O-Phospho-4-hydroxy-L-threonine:2-oxoglutarate aminotransferase, EC 2.6.1.52
   L-glutamate + 2-Oxo-3-hydroxy-4-phosphobutanoate <=> 2-Oxoglutarate + O-Phospho-4-hydroxy-L-threonine  (cytosol)
   Genes: 670894.3.4080.peg
   MetaNetX MNXR32039

4. 4-Hydroxy-L-threonine synthase, EC 4.2.3.1
   Water + O-Phospho-4-hydroxy-L-threonine => 4-Hydroxy-L-threonine + hydrogenphosphate  (cytosol)
   Genes: ECE128010_RS21730 or WP_000781067.1
   MetaNetX MNXR239

5. NAD-dependent threonine 4-phosphate dehydrogenase, EC 1.1.1.262
   Nicotinamide adenine dinucleotide + O-Phospho-4-hydroxy-L-threonine <=> 2-Amino-3-oxo-4-phosphonooxybutyrate + proton + Nicotinamide adenine dinucleotide - reduced  (cytosol)
   Genes: 670894.3.3608_6.peg
   MetaNetX MNXR85368

6. 4-hydroxythreonine-4-phosphate dehydrogenase, EC 1.1.1.262
   2-Amino-3-oxo-4-phosphonooxybutyrate + proton => 3-Amino-2-oxopropyl phosphate + Carbon dioxide  (cytosol)
   Genes: ECE128010_RS07990 or WP_000241259.1
   MetaNetX MNXR85587

7. pyridoxine 5-phosphate synthase, EC 2.6.99.2
   3-Amino-2-oxopropyl phosphate + 1-deoxy-D-xylulose 5-phosphate => 2 Water + proton + Pyridoxine 5-phosphate + hydrogenphosphate  (cytosol)
   Genes: 670894.3.4489.peg
   MetaNetX MNXR8716

8. Pyridoxine 5-Phosphate Oxidase, EC 1.4.3.5
   O2 + Pyridoxine 5-phosphate => Hydrogen peroxide + Pyridoxal 5-phosphate  (cytosol)
   Genes: 670894.3.366.peg
   MetaNetX MNXR4138

9. pyridoxine 5-phosphate oxidase (anaerboic, EC 1.4.3.5
   Nicotinamide adenine dinucleotide + Pyridoxine 5-phosphate => proton + Nicotinamide adenine dinucleotide - reduced + Pyridoxal 5-phosphate  (cytosol)

10. 4-(phosphonooxy)threonine:NAD oxidoreductase
   Nicotinamide adenine dinucleotide + O-Phospho-4-hydroxy-L-threonine <=> 3-Amino-2-oxopropyl phosphate + Carbon dioxide + Nicotinamide adenine dinucleotide - reduced  (cytosol)
   Genes: WP_000241259.1 or ECE128010_RS07990

11. Pyridoxamine Kinase, EC 2.7.1.35
   ATP + Pyridoxamine => ADP + proton + Pyridoxamine 5-phosphate  (cytosol)
   Genes: (ECE128010_RS22685 or ECE128010_RS05055 or WP_000789751.1) or (ECE128010_RS21735 or WP_000241660.1)
   Rhea 25107; KEGG R02493; MetaNetX MNXR103357

12. Pyridoxamine 5-Phosphate Oxidase, EC 1.4.3.5
   Water + O2 + Pyridoxamine 5-phosphate => Hydrogen peroxide + Ammonium + Pyridoxal 5-phosphate  (cytosol)
   Genes: ECE128010_RS22695
   MetaNetX MNXR84084

13. Pyridoxal Kinase, EC 2.7.1.35
   ATP + Pyridoxal => ADP + proton + Pyridoxal 5-phosphate  (cytosol)
   Genes: 670894.3.368_11.peg or 670894.3.4260_11.peg
   Rhea 10227; KEGG R00174; MetaNetX MNXR103361

14. Pyridoxine Kinase, EC 2.7.1.35
   ATP + Pyridoxine => ADP + proton + Pyridoxine 5-phosphate  (cytosol)
   Genes: (ECE128010_RS22685 or ECE128010_RS05055 or WP_000789751.1) or (WP_000241660.1 or ECE128010_RS21735)
   Rhea 25111; KEGG R01909; MetaNetX MNXR103362

Subsystem: Vitamin B6 metabolism